One subsystem of Path2Models BMID000000140500, a genome-scale metabolic model of Bacillus cereus var. anthracis (strain CI): 3 reactions and 4 genes.
The model assigns no subsystems; reactions are grouped by the KEGG pathway of their KEGG reaction, so a group may be only a fragment of its pathway. Arrows are two-way because the pipeline did not curate directions.

- H(+) + NADH(2-) + 1-naphthaldehyde <=> (1-naphthyl)methanol + NAD(+) in the intracellular. 1-hydroxymethylnaphthalene:NAD+ oxidoreductase (EC 1.1.1.1), encoded by BACI_c22310 or BACI_c30760 or BACI_c43570.
- H(+) + NADH(2-) + 2-naphthaldehyde <=> (2-naphthyl)methanol + NAD(+) in the intracellular. (2-naphthyl)methanol:NAD+ oxidoreductase (EC 1.1.1.1, 1.1.1.90), encoded by BACI_c22310 or BACI_c30760 or BACI_c43570.
- 2-hydroxychromene-2-carboxylate <=> (3E)-4-(2-hydroxyphenyl)-2-oxobut-3-enoate in the intracellular. 2-hydroxy-2H-chromene-2-carboxylate---(3E)-4-(2-hydroxyphenyl)-2-oxobut-3-enoate isomerase (EC 5.99.1.4), encoded by MetaCyc_GHO7_1856_MONOMER.

Subsystem: Naphthalene degradation